Pentose and glucuronate interconversions in Escherichia coli MS 198 1
Subsystem of AGORA2 Escherichia coli MS 198 1, a genome-scale metabolic model of Escherichia coli MS 198 1, version 2.01. It holds 30 reactions and 51 genes.

1. 2-dehydro-3-deoxy-D-pentonate aldolase (2DDPENGAL)
   2-Dehydro-3-deoxy-L-pentonate ⇌ glycolaldehyde + Pyruvate  (cytosol)
   Genes: WP_001198726.1

2. 2-Dehydro-3-deoxy-D-fuconate glycolaldehyde (DHDOFGA)
   2-Dehydro-3-deoxy-D-fuconate ⇌ (R)-lactaldehyde + Pyruvate  (cytosol)
   Genes: WP_001198726.1

3. lacaldehyde reductase (R-propane-1,2-diol forming) (LCARR), EC 1.1.1.77
   H+ + (R)-lactaldehyde + NADH ⇌ (R)-propane-1,2-diol + NAD+  (cytosol)
   Genes: HMPREF9552_RS14720 or WP_000013588.1
   MetaNetX MNXR30684

4. arabinose-5-phosphate isomerase (A5PISO), EC 5.3.1.13
   D-ribulose 5-phosphate(2-) ⇌ D-Arabinose 5-phosphate  (cytosol)
   Genes: (HMPREF9552_RS15500 or HMPREF9552_RS06095) or HMPREF9552_RS14940
   MetaNetX MNXR300

5. ATP:D-arabinose 5-phosphotransferase (ARABDPT)
   D-Arabinose + ATP ⇌ ADP + D-Arabinose 5-phosphate + H+  (cytosol)
   Genes: HMPREF9552_RS23355
   MetaNetX MNXR8073

6. altronate hydrolase (ALTRH), EC 4.2.1.7
   D-Altronate → 2-Dehydro-3-deoxy-D-gluconate + H2O  (cytosol)
   Genes: WP_001199383.1 or HMPREF9552_RS24525
   MetaNetX MNXR686

7. 2-dehydro-3-deoxygluconokinase (DDGLK), EC 2.7.1.178, 2.7.1.45
   2-Dehydro-3-deoxy-D-gluconate + ATP → 2-Dehydro-3-deoxy-D-gluconate 6-phosphate + ADP + H+  (cytosol)
   Genes: HMPREF9552_RS18235

8. 2-deoxy-D-gluconate 3-dehydrogenase (DGC3D2)
   2-Dehydro-3-deoxy-D-gluconate + NAD+ ⇌ 2,5-Diketo-3-deoxy-D-gluconate + H+ + NADH  (cytosol)
   Genes: WP_000603514.1 or HMPREF9552_RS14935

9. L-arabinose isomerase (ARAI), EC 5.3.1.4
   L-arabinose ⇌ L-Ribulose  (cytosol)
   Genes: (WP_000151722.1 or HMPREF9552_RS03430) or (HMPREF9552_RS00695 or HMPREF9552_RS17590 or WP_001170697.1 or HMPREF9552_RS08040)
   MetaNetX MNXR5440

10. 2-deoxy-D-gluconate 3-dehydrogenase (DOGDH)
   2-Deoxy-D-gluconate + NAD+ ⇌ 3-Dehydro-2-deoxy-D-gluconate + H+ + NADH  (cytosol)
   Genes: HMPREF9552_RS14935 or WP_000603514.1

11. D ribose aldose ketose isomerase (DRIBI)
   D-ribose ⇌ D-ribulose  (cytosol)
   Genes: HMPREF9552_RS22940
   MetaNetX MNXR71594

12. L-Galactono-1,4-lactone:oxygen 3-oxidoreductase (GLACOR)
   L-Galactono-1,4-lactone + O2 ⇌ L-ascorbate + Hydrogen peroxide + H+  (cytosol)
   Genes: WP_000853963.1

13. D-Gluconate:NAD+ 5-oxidoreductase (GLCNOR)
   D-gluconate + NAD+ ⇌ 5-Dehydro-D-gluconate + H+ + NADH  (cytosol)
   Genes: WP_000998695.1

14. D-Galactono-1,4-lactone hydroxyacylhydrolase (GLHAH)
   gamma-D-Galactonolactone + H2O ⇌ D-Galactonate + H+  (cytosol)
   Genes: WP_000635534.1

15. ATP:D-galacturonate 1-phosphotransferase (GLRNTPT)
   ATP + D-Galacturonate ⇌ ADP + D-Galacturonate 1-phosphate  (cytosol)
   Genes: WP_001295424.1

16. glucuronate isomerase (D-glucuronate) (GUI1), EC 5.3.1.12
   D-glucuronate ⇌ D-Fructuronate  (cytosol)
   Genes: (HMPREF9552_RS24520 or WP_000187438.1) or WP_000586474.1
   MetaNetX MNXR2849

17. Mannonate oxidoreductase (MANAO), EC 1.1.1.57
   D-Mannonate + NAD+ ⇌ D-Fructuronate + H+ + NADH  (cytosol)
   Genes: WP_001091919.1 or WP_000527819.1 or HMPREF9552_RS10170 or HMPREF9552_RS16065 or WP_000208205.1
   MetaNetX MNXR3421

18. glucuronate isomerase (D-galacturonate) (GUI2), EC 5.3.1.12
   D-Galacturonate ⇌ D-Tagaturonate  (cytosol)
   Genes: (WP_000187438.1 or HMPREF9552_RS24520) or WP_000586474.1
   MetaNetX MNXR84894

19. tagaturonate reductase (TAGURr), EC 1.1.1.58
   D-Altronate + NAD+ ⇌ H+ + NADH + D-Tagaturonate  (cytosol)
   Genes: HMPREF9552_RS16160 or WP_000854634.1
   MetaNetX MNXR4977

20. 3-keto-L-gulonate 6-phosphate decarboxylase (KG6PDC), EC 4.1.1.85
   3-keto-L-gulonate-6-phosphate + H+ → CO2 + L-Xylulose 5-phosphate  (cytosol)
   Genes: HMPREF9552_RS08285
   MetaNetX MNXR3177

21. L-ribulose-5-phosphate 3-epimerase (RB5PE), EC 5.1.3.22, 5.-.-.-
   L-Ribulose 5-phosphate ⇌ L-Xylulose 5-phosphate  (cytosol)
   Genes: 749549.3.832_38.peg
   MetaNetX MNXR5347

22. D-mannonate hydrolyase (MNNH), EC 4.2.1.8
   D-Mannonate → 2-Dehydro-3-deoxy-D-gluconate + H2O  (cytosol)
   Genes: HMPREF9552_RS10175 or WP_000438562.1
   MetaNetX MNXR3617

23. ATP:D-ribulose-5-phosphate 1-phosphotransferase (PRKIN), EC 2.7.1.19
   ATP + D-ribulose 5-phosphate(2-) ⇌ ADP + H+ + D-Ribulose 1,5-bisphosphate  (cytosol)
   Genes: WP_001274680.1 or HMPREF9552_RS20365
   MetaNetX MNXR8268

24. L-ribulose-phosphate 4-epimerase (RBP4E), EC 5.1.3.4
   L-Ribulose 5-phosphate ⇌ D-xylulose 5-phosphate(2-)  (cytosol)
   Genes: WP_000888652.1 or WP_000893130.1 or HMPREF9552_RS03425
   MetaNetX MNXR4588

25. Rhamnulokinase (RMK2), EC 2.7.1.5
   ATP + L-xylulose ⇌ ADP + H+ + L-Xylulose 1-phosphate  (cytosol)
   Genes: HMPREF9552_RS21755 or WP_000144068.1
   MetaNetX MNXR73818

26. UDP-glucose 4,6-hydro-lyase (UDP-4-dehydro-6-deoxy-D-glucose-forming) (UDPG46HL)
   UDPglucose ⇌ H2O + UDP-4-dehydro-6-deoxy-D-glucose  (cytosol)
   Genes: WP_000438562.1 or HMPREF9552_RS10175

27. UDPglucoseNAD+ oxidoreductase (UDPGDr), EC 1.1.1.22
   H2O + 2 NAD+ + UDPglucose ⇌ 3 H+ + 2 NADH + UDP-D-glucuronate  (cytosol)
   Genes: WP_000704854.1 or HMPREF9552_RS12850
   MetaNetX MNXR70030

28. xylose isomerase (XYLI1), EC 5.3.1.5
   aldehydo-D-xylose ⇌ D-xylulose  (cytosol)
   Genes: (WP_001149573.1 or HMPREF9552_RS12380) or (WP_001323122.1 or HMPREF9552_RS07790)
   MetaNetX MNXR93714

29. 3-Dehydro-L-gulonate:NAD+ 2-oxidoreductase (3DGUR), EC 1.1.1.130
   3-dehydro-L-gulonate + NADP+ ⇌ (4R,5S)-4,5,6-trihydroxy-2,3-dioxohexanoate + H+ + NADPH  (cytosol)
   Genes: HMPREF9552_RS12430 or HMPREF9552_RS12430
   MetaNetX MNXR5409

30. 2,3 dioxo-L-gulonate reductase (DOGULNR), EC 1.1.1.-
   (4R,5S)-4,5,6-trihydroxy-2,3-dioxohexanoate + H+ + NADH → 3-dehydro-L-gulonate + NAD+  (cytosol)
   Genes: HMPREF9552_RS12430 or HMPREF9552_RS12430
   MetaNetX MNXR1722